One subsystem of Generic genome-scale metabolic model of Homo sapiens (QuantitativeBiology/ai-hackathon-humangem), a genome-scale metabolic model of Homo sapiens: 15 reactions and 10 genes.

reaction | equation | compartment | EC | gene rule | PMID
hydroxide to dehydroascorbic acid conversion | hydroxide + monodehydroascorbate -> dehydroascorbic acid + H2O | cytosol | - | - | 11160563
ascorbate to dehydroascorbic acid conversion | ascorbate + lipoic acid <-> dehydroascorbic acid + dihydrolipoate | cytosol | 1.8.5.- | - | 11160563
glutaredoxin (dehydroascorbic acid) | dehydroascorbic acid + H+ + NADPH -> ascorbate + NADP+ | cytosol | - | GLRX2 or GLRX | -
ascorbate to dehydroascorbic acid conversion | ascorbate + 2 H+ + 2 O2- -> dehydroascorbic acid + 2 H2O2 | cytosol | - | - | -
glutathione:dehydroascorbate oxidoreductase | dehydroascorbic acid + 2 GSH -> ascorbate + GSSG | cytosol | - | - | -
L-Dehydroascorbate lactonohydrolase | dehydroascorbic acid + H2O -> 2,3-diketo-L-gulonate | cytosol | - | - | -
2,3-diketo-L-gulonate decarboxylation | 2,3-diketo-L-gulonate + H2O -> CO2 + L-lyxonate | cytosol | - | - | -
2,3-diketo-L-gulonate decarboxylation | 2,3-diketo-L-gulonate + H2O -> CO2 + L-xylonate | cytosol | - | - | -
2,3-diketo-L-gulonate to oxalate conversion | 2,3-diketo-L-gulonate + H2O2 -> 2 H+ + oxalate + threonate | cytosol | - | - | -
2,3-diketo-L-gulonate hydrolysis | 2,3-diketo-L-gulonate + H2O -> H+ + L-erythrulose + oxalate | cytosol | - | - | -
sterol esterase (lipoyllysine) | H2O + lipoyllysine <-> lipoic acid + lysine | cytosol | 3.1.1.13 | LIPA or CEL | 2502979
D-glucurono-6,3-lactone hydrolysis | D-glucurono-6,3-lactone + H2O <-> glucuronate + H+ | endoplasmic reticulum | - | - | -
L-Gulono-1,4-lactone lactonohydrolase | H2O + L-gulono-1,4-lactone <-> H+ + L-gulonate | endoplasmic reticulum | 3.1.1.17 | RGN | -
D-glucurono-6,3-lactone reduction | D-glucurono-6,3-lactone + H+ + NADPH <-> L-gulono-1,4-lactone + NADP+ | cytosol | - | - | -
D-Glucuronolactone:NAD+ oxidoreductase | D-glucurono-6,3-lactone + 2 H2O + NAD+ -> D-glucarate + 3 H+ + NADH | cytosol | 1.2.1.3 | ALDH3A2 or ALDH2 or ALDH1B1 or ALDH9A1 or ALDH7A1 | -

Subsystem: Ascorbate and aldarate metabolism